Starch and sucrose metabolism in an organism or community that the file does not name
Subsystem of Model Exported from COBRA Toolbox (yms-xjtu/gsmmv1), a genome-scale metabolic model of an organism or community that the file does not name. It holds 7 reactions and 7 genes.

1. UDPglucose:D-glucose-6-phosphate 1-alpha-D-glucosyltransferase, EC 2.4.1.15
   UDP-glucose + 6-O-phosphonato-alpha-D-glucopyranose <-> UDP + Trehalose 6-phosphate  (cytosol)
   Genes: TX73_RS24225

2. Trehalose-6-phosphate phosphohydrolase, EC 3.1.3.12
   H2O + Trehalose 6-phosphate <-> Phosphate + TRHL  (cytosol)
   Genes: TX73_RS24230

3. Maltose alpha-D-glucosylmutase, EC 5.4.99.16
   Maltose <-> TRHL  (cytosol)
   Genes: TX73_RS18880

4. ATP:alpha-D-glucose-1-phosphate adenylyltransferase, EC 2.7.7.27
   ATP + Glucose-1-phosphate -> PPi + ADPglucose  (cytosol)
   Genes: TX73_RS01980

5. ADP-glucose:1,4-alpha-D-glucan 4-alpha-D-glucosyltransferase, EC 2.4.1.21
   ADPglucose -> ADP + H+ + Amylose  (cytosol)
   Genes: TX73_RS01985

6. 1,4-alpha-D-Glucan:orthophosphate alpha-D-glucosyltransferase, EC 2.4.1.1
   Phosphate + Amylose -> Glucose-1-phosphate  (cytosol)
   Genes: TX73_RS24565

7. CTP:alpha-D-glucose-1-phosphate cytidylyltransferase, EC 2.7.7.33
   CTP + Glucose-1-phosphate -> PPi + CDP-glucose  (cytosol)
   Genes: TX73_RS20975

Genes: TX73_RS01980, TX73_RS20975, TX73_RS01985, TX73_RS24225, TX73_RS24230, TX73_RS18880, TX73_RS24565